EMBL GEMs Corynebacterium tuscaniense DNF00037: Transport, extracellular
Organism: Corynebacterium tuscaniense DNF00037
29 reactions and 22 genes.
The model file names no subsystems; reactions are grouped by the subsystem or pathway that their identifiers have in BiGG, VMH, KEGG or MetaCyc, so a group may be only a fragment of its pathway.

1. 4 aminobutyrate reversible transport in via proton symport
   4-Aminobutanoate [extracellular space] + H+ [extracellular space] ⇌ 4-Aminobutanoate [cytosol] + H+ [cytosol]
   Genes: WP_034662513.1

2. Acetaldehyde reversible transport
   Acetaldehyde [extracellular space] ⇌ Acetaldehyde [cytosol]
   Genes: none (spontaneous)

3. L alanine reversible transport via proton symport
   L-Alanine [extracellular space] + H+ [extracellular space] ⇌ L-Alanine [cytosol] + H+ [cytosol]
   Genes: WP_034661722.1 or WP_034664789.1

4. L arganine reversible transport via proton symport
   L-Arginine [extracellular space] + H+ [extracellular space] → L-Arginine [cytosol] + H+ [cytosol]
   Genes: WP_052093041.1

5. ARGtiDF
   L-Arginine [extracellular space] ⇌ L-Arginine [cytosol]
   Genes: WP_052092926.1

6. Choline transport via proton symport
   Choline [extracellular space] + H+ [extracellular space] ⇌ Choline [cytosol] + H+ [cytosol]
   Genes: WP_084576725.1

7. CO2 transporter via diffusion
   CO2 [extracellular space] ⇌ CO2 [cytosol]
   Genes: none (spontaneous)

8. Deoxyribose transport via ABC system
   ATP [cytosol] + H2O [cytosol] + Deoxyribose [extracellular space] → ADP [cytosol] + H+ [cytosol] + Phosphate [cytosol] + Deoxyribose [cytosol]

9. Ethanolamine transport via diffusion  extracellular
   Ethanolamine [extracellular space] ⇌ Ethanolamine [cytosol]

10. Glyceraldehyde facilitated diffusion
   D-Glyceraldehyde [extracellular space] ⇌ D-Glyceraldehyde [cytosol]

11. Glycolate transport via proton symport, reversible
   Glycolate [extracellular space] + H+ [extracellular space] ⇌ Glycolate [cytosol] + H+ [cytosol]

12. Glycine reversible transport via proton symport
   Glycine [extracellular space] + H+ [extracellular space] ⇌ Glycine [cytosol] + H+ [cytosol]
   Genes: WP_084576642.1

13. Guanine reversible transport via proton symport
   Guanine [extracellular space] + H+ [extracellular space] → Guanine [cytosol] + H+ [cytosol]
   Genes: WP_084576796.1

14. H2O transport via diffusion
   H2O [extracellular space] ⇌ H2O [cytosol]
   Genes: WP_034663750.1 (can also be spontaneous)

15. H2St
   Hydrogen sulfide [extracellular space] ⇌ Hydrogen sulfide [cytosol]
   Genes: none (spontaneous)

16. Hypoxanthine reversible transport via proton symport
   H+ [extracellular space] + Hypoxanthine [extracellular space] → H+ [cytosol] + Hypoxanthine [cytosol]
   Genes: WP_084576796.1

17. L-idonate transport via proton symport, reversible, EC 3.6.3
   H+ [extracellular space] + L-Idonate [extracellular space] ⇌ H+ [cytosol] + L-Idonate [cytosol]
   Genes: WP_034665175.1

18. Potassium reversible transport  via proton symport
   H+ [extracellular space] + Potassium [extracellular space] → H+ [cytosol] + Potassium [cytosol]
   Genes: WP_034664425.1 or WP_084576449.1

19. LYStiDF
   L-Lysine [extracellular space] ⇌ L-Lysine [cytosol]
   Genes: WP_052092926.1

20. Sodium proton antiporter  HNA is 11
   Sodium [cytosol] + H+ [extracellular space] → H+ [cytosol] + Sodium [extracellular space]
   Genes: WP_034662113.1 or WP_034662119.1 or WP_052092506.1 or WP_052092508.1

21. Ammonia reversible transport
   Ammonium [extracellular space] ⇌ Ammonium [cytosol]
   Genes: WP_052092468.1 (can also be spontaneous)

22. O2 transport  diffusion
   O2 [extracellular space] ⇌ O2 [cytosol]
   Genes: none (spontaneous)

23. Ornithine transport via diffusion
   Ornithine [extracellular space] ⇌ Ornithine [cytosol]
   Genes: WP_052092926.1

24. Phosphate reversible transport via symport
   H+ [extracellular space] + Phosphate [extracellular space] ⇌ H+ [cytosol] + Phosphate [cytosol]
   Genes: WP_034666292.1

25. Pantothenate reversible transport via proton symport
   H+ [extracellular space] + (R)-Pantothenate [extracellular space] ⇌ H+ [cytosol] + (R)-Pantothenate [cytosol]
   Genes: WP_052093111.1

26. L proline reversible transport via proton symport
   H+ [extracellular space] + L-Proline [extracellular space] ⇌ H+ [cytosol] + L-Proline [cytosol]
   Genes: WP_034662449.1 or WP_084576642.1

27. Na+/Proline-L symporter
   Sodium [extracellular space] + L-Proline [extracellular space] → Sodium [cytosol] + L-Proline [cytosol]
   Genes: WP_034662449.1

28. Spermidine transport out via proton antiport
   Spermidine [cytosol] + H+ [extracellular space] → H+ [cytosol] + Spermidine [extracellular space]
   Genes: WP_052092544.1

29. Succinate transport via proton symport
   H+ [extracellular space] + Succinate [extracellular space] ⇌ H+ [cytosol] + Succinate [cytosol]
   Genes: WP_034662254.1

Genes: WP_034662513.1, WP_034661722.1, WP_034664789.1, WP_052093041.1, WP_052092926.1, WP_084576725.1, WP_084576642.1, WP_084576796.1, WP_034663750.1, WP_034665175.1, WP_034664425.1, WP_084576449.1, WP_034662113.1, WP_034662119.1, WP_052092506.1, WP_052092508.1, WP_052092468.1, WP_034666292.1, WP_052093111.1, WP_034662449.1, WP_052092544.1, WP_034662254.1